octane oxidation in an organism or community that the file does not name
Subsystem of GCA_000156175.1 (dienerlab/2026_strain_course), a genome-scale metabolic model of an organism or community that the file does not name. It holds 26 reactions and 1 gene.

1. 2,5-dioxopentanoate:NADP+ 5-oxidoreductase, EC 1.2.1.3
   H2O + NADP + 2,5-Dioxopentanoate ⇌ 2 H+ + 2-Oxoglutarate + NADPH  (cytosol)
   Genes: GG692710_1_471

2. Acetaldehyde:NAD+ oxidoreductase, EC 1.2.1.3
   H2O + NAD + Acetaldehyde → 2 H+ + NADH + Acetate  (cytosol)
   Genes: GG692710_1_471

3. 3-aminopropanal:NAD+ oxidoreductase, EC 1.2.1.3
   2 H+ + NADH + beta-Alanine ⇌ H2O + NAD + 3-Aminopropanal  (cytosol)
   Genes: GG692710_1_471

4. D-Glyceraldehyde:NAD+ oxidoreductase, EC 1.2.1.3
   H2O + NAD + D-Glyceraldehyde → 2 H+ + NADH + Glycerate  (cytosol)
   Genes: GG692710_1_471

5. 4-Aminobutyraldehyde:NAD+ oxidoreductase, EC 1.2.1.3
   H2O + NADP + 4-Aminobutanal → 2 H+ + NADPH + GABA  (cytosol)
   Genes: GG692710_1_471

6. 4-aminobutanal:NAD+ 1-oxidoreductase, EC 1.2.1.3
   H2O + NAD + 4-Aminobutanal → 2 H+ + NADH + GABA  (cytosol)
   Genes: GG692710_1_471

7. Indole-3-acetaldehyde:NAD+ oxidoreductase, EC 1.2.1.3
   H2O + NAD + Indoleacetaldehyde ⇌ 2 H+ + NADH + Indoleacetate  (cytosol)
   Genes: GG692710_1_471

8. 2-Propyn-1-al:NAD+ oxidoreductase, EC 1.2.1.3
   H2O + NAD + 2-Propyn-1-al ⇌ 2 H+ + NADH + Propynoate  (cytosol)
   Genes: GG692710_1_471

9. D-Glucuronolactone:NAD+ oxidoreductase, EC 1.2.1.3
   2 H2O + NAD + Glucurone → 3 H+ + NADH + D-Glucarate  (cytosol)
   Genes: GG692710_1_471

10. 4-Trimethylammoniobutanal:NAD+ 1-oxidoreductase, EC 1.2.1.3
   H2O + NAD + 4-Trimethylammoniobutanal ⇌ 2 H+ + NADH + gamma-butyrobetaine  (cytosol)
   Genes: GG692710_1_471

11. 3,4-Dihydroxyphenylacetaldehyde:NAD+ oxidoreductase, EC 1.2.1.3
   H2O + NAD + Protocatechuatealdehyde ⇌ 2 H+ + NADH + Homoprotocatechuate  (cytosol)
   Genes: GG692710_1_471

12. (S)-Methylmalonate semialdehyde:NAD+ oxidoreductase, EC 1.2.1.3
   H2O + NAD + 3-Oxo-2-methylpropanoate ⇌ 2 H+ + NADH + Methylmalonate  (cytosol)
   Genes: GG692710_1_471

13. Imidazole acetaldehyde:NAD+ oxidoreductase, EC 1.2.1.3
   H2O + NAD + Imidazole acetaldehyde ⇌ 2 H+ + NADH + 4-Imidazoleacetate  (cytosol)
   Genes: GG692710_1_471

14. 3alpha,7alpha-Dihydroxy-5beta-cholestan-26-al:NAD+ oxidoreductase, EC 1.2.1.3
   H2O + NAD + 3alpha,7alpha-Dihydroxy-5beta-cholestan-26-al ⇌ 2 H+ + NADH + 3alpha,7alpha-Dihydroxy-5beta-cholestanate  (cytosol)
   Genes: GG692710_1_471

15. 3,4-Dihydroxymandelaldehyde:NAD+ oxidoreductase, EC 1.2.1.3
   H2O + NAD + 3,4-Dihydroxymandelaldehyde ⇌ 2 H+ + NADH + Dihydroxymandelic acid  (cytosol)
   Genes: GG692710_1_471

16. 3-Methoxy-4-hydroxyphenylglycolaldehyde:NAD+ oxidoreductase, EC 1.2.1.3
   H2O + NAD + 3-Methoxy-4-hydroxyphenylglycolaldehyde ⇌ 2 H+ + NADH + Vanillylmandelic acid  (cytosol)
   Genes: GG692710_1_471

17. 5-Hydroxyindoleacetaldehyde:NAD+ oxidoreductase, EC 1.2.1.3
   H2O + NAD + 5-Hydroxyindoleacetaldehyde ⇌ 2 H+ + NADH + 5-Hydroxyindoleacetate  (cytosol)
   Genes: GG692710_1_471

18. N4-Acetylaminobutanal:NAD+ oxidoreductase, EC 1.2.1.3
   H2O + NAD + N4-Acetylaminobutanal ⇌ 2 H+ + NADH + 4-Acetamidobutanoate  (cytosol)
   Genes: GG692710_1_471

19. Chloroacetaldehyde:NAD+ oxidoreductase, EC 1.2.1.3
   H2O + NAD + 2-Chloroethanal ⇌ 2 H+ + NADH + Chloroacetic acid  (cytosol)
   Genes: GG692710_1_471

20. Aldehyde:NAD+ oxidoreductase, EC 1.2.1.3
   H2O + NAD + Perillaldehyde ⇌ 2 H+ + NADH + Perillic acid  (cytosol)
   Genes: GG692710_1_471

21. 1-octanal dehydrogenase (NAD+), EC 1.2.1.3
   H2O + NAD + octanal ⇌ 2 H+ + NADH + octanoate  (cytosol)
   Genes: GG692710_1_471

22. fatty aldehyde dehydrogenase, EC 1.2.1.3
   H2O + NAD + 1-Octanal ⇌ 2 H+ + NADH + octanoate  (cytosol)
   Genes: GG692710_1_471

23. octanal dehydrogenase, EC 1.2.1.3
   H2O + NAD + 1-Octanal → 2 H+ + NADH + octanoate  (cytosol)
   Genes: GG692710_1_471

24. aldehyde dehydrogenase, putative / antiquitin, putative, EC 1.2.1.3
   H2O + Acetaldehyde + NADP → 2 H+ + Acetate + NADPH  (cytosol)
   Genes: GG692710_1_471

25. 3-Butyn-1-al:NAD+ oxidoreductase, EC 1.2.1.3
   H2O + NAD + 3-Butyn-1-al ⇌ 2 H+ + NADH + 3-Butynoate  (cytosol)
   Genes: GG692710_1_471

26. ALDEHYDE DEHYDROGENASE, EC 1.2.1.3
   H2O + NAD + 2-Oxopropanal → 2 H+ + Pyruvate + NADH  (cytosol)
   Genes: GG692710_1_471